One subsystem of iRH830_famine.smbl (St659/SodalisFBAEvolution), a genome-scale metabolic model of an organism or community that the file does not name: 13 reactions.
The model file names no subsystems; reactions are grouped by the subsystem or pathway that their identifiers have in BiGG, VMH, KEGG or MetaCyc, so a group may be only a fragment of its pathway.

1. Aspartate kinase, EC 2.7.2.4
   L-Aspartate + ATP C10H12N5O13P3 ⇌ 4-Phospho-L-aspartate + ADP C10H12N5O10P2  (cytosol)

2. Aspartate-semialdehyde dehydrogenase, EC 1.2.1.11
   L-Aspartate 4-semialdehyde + NADP+ + Phosphate ⇌ 4-Phospho-L-aspartate + H+ + NADPH  (cytosol)

3. Homoserine dehydrogenase (NADPH), EC 1.1.1.3
   L-Homoserine + NADP+ ⇌ L-Aspartate 4-semialdehyde + H+ + NADPH  (cytosol)

4. Dihydrodipicolinate synthase
   L-Aspartate 4-semialdehyde + Pyruvate → 2,3-Dihydrodipicolinate + 2 H2O + H+  (cytosol)

5. Dihydrodipicolinate reductase (NADPH), EC 1.3.1.26
   2,3-Dihydrodipicolinate + H+ + NADPH → NADP+ + 2,3,4,5-Tetrahydrodipicolinate  (cytosol)

6. Tetrahydrodipicolinate succinylase, EC 2.3.1.117
   H2O + Succinyl-CoA + 2,3,4,5-Tetrahydrodipicolinate → CoA + N-Succinyl-2-L-amino-6-oxoheptanedioate  (cytosol)

7. Succinyldiaminopimelate transaminase, EC 2.6.1.17
   2-Oxoglutarate + N-Succinyl-LL-2,6-diaminoheptanedioate ⇌ L-Glutamate + N-Succinyl-2-L-amino-6-oxoheptanedioate  (cytosol)

8. Homoserine kinase, EC 2.7.1.39
   ATP C10H12N5O13P3 + L-Homoserine → ADP C10H12N5O10P2 + H+ + O-Phospho-L-homoserine  (cytosol)

9. Threonine synthase, EC 4.2.3.1
   H2O + O-Phospho-L-homoserine → Phosphate + L-Threonine  (cytosol)

10. Succinyl-diaminopimelate desuccinylase, EC 3.5.1.18
   H2O + N-Succinyl-LL-2,6-diaminoheptanedioate → LL-2,6-Diaminoheptanedioate + Succinate  (cytosol)

11. Diaminopimelate epimerase, EC 5.1.1.7
   LL-2,6-Diaminoheptanedioate ⇌ Meso-2,6-Diaminoheptanedioate  (cytosol)

12. Diaminopimelate decarboxylase, EC 4.1.1.20
   Meso-2,6-Diaminoheptanedioate + H+ → CO2 + L-Lysine  (cytosol)

13. Lysine decarboxylase, EC 4.1.1.18
   H+ + L-Lysine → 1,5-Diaminopentane + CO2  (cytosol)

Subsystem: Threonine and Lysine Metabolism